AGORA2 Bifidobacterium breve MCC 1604: Folate metabolism
Organism: Bifidobacterium breve MCC 1604
20 reactions and 10 genes.

reaction | equation | compartment | EC | gene rule | PMID
4-amino-4-deoxychorismate synthase | chorismate + L-glutamine -> 4-amino-4-deoxychorismate + L-glutamate | cytosol | 2.6.1.85 | BBM1604_RS03115 | -
dihydrofolate synthase | ATP + Dihydropteroate + L-glutamate -> ADP + 7,8-Dihydrofolate + H+ + phosphate | cytosol | 6.3.2.12 | BBM1604_RS02840 and BBM1604_RS02840 | -
dihydrofolate reductase | 7,8-Dihydrofolate + NADP+ <-> Folate + NADPH | cytosol | 1.5.1.3 | BBM1604_RS00660 | -
Dihydrofolate Reductase | 7,8-Dihydrofolate + H+ + NADPH <-> NADP+ + 5,6,7,8-Tetrahydrofolate | cytosol | 1.5.1.3 | BBM1604_RS00660 | -
TetrahydrofolateL-glutamate gamma-ligase (ADP-forming) | ATP + L-glutamate + 5,6,7,8-Tetrahydrofolate -> ADP + H+ + phosphate + Tetrahydrofolyl-[Glu](2) | cytosol | 6.3.2.17 | BBM1604_RS02840 and BBM1604_RS02840 | -
Formate-Tetrahydrofolate Ligase | ATP + Formate + 5,6,7,8-Tetrahydrofolate -> 10-Formyltetrahydrofolate + ADP + phosphate | cytosol | 6.3.2.17 | BBM1604_RS03675 | -
Folylpolyglutamate Synthetase (10Fthf) | 10-Formyltetrahydrofolate + ATP + 4 L-glutamate -> 10-formyltetrahydrofolate-[Glu](5) + ADP + 3 H2O + H+ + phosphate | cytosol | 6.3.2.17 | BBM1604_RS02840 and BBM1604_RS02840 | -
Methenyltetrahydrofolate Cyclohydrolase | H2O + 5,10-Methenyltetrahydrofolate <-> 10-Formyltetrahydrofolate + H+ | cytosol | 3.5.4.9 | BBM1604_RS03675 or (BBM1604_RS05115 and BBM1604_RS05115) | -
alkaline phosphatase (Dihydroneopterin) | 7,8-dihydroneopterin 3-triphosphate(4-) + 3 H2O -> Dihydroneopterin + 2 H+ + 3 phosphate | cytosol | 3.1.3.1 | - | -
dihydroneopterin aldolase | Dihydroneopterin -> 2-Amino-4-hydroxy-6-hydroxymethyl-7,8-dihydropteridine + glycolaldehyde | cytosol | 4.1.2.25 | BBM1604_RS00875 | -
dihydropteroate synthase | 2-Amino-4-hydroxy-6-hydroxymethyl-7,8-dihydropteridine + 4-Aminobenzoate -> Dihydropteroate + H2O | cytosol | 2.5.1.15 | BBM1604_RS00870 | -
2-amino-4-hydroxy-6-hydroxymethyldihydropteridine diphosphokinase | 2-Amino-4-hydroxy-6-hydroxymethyl-7,8-dihydropteridine + ATP -> 2-Amino-4-hydroxy-6-hydroxymethyl-7,8-dihydropteridine diphosphate + AMP + H+ | cytosol | 2.7.6.3 | BBM1604_RS00875 | -
dihydropteroate synthase | 2-Amino-4-hydroxy-6-hydroxymethyl-7,8-dihydropteridine diphosphate + 4-Aminobenzoate -> Dihydropteroate + Diphosphate | cytosol | 2.5.1.15 | BBM1604_RS00870 | -
5-Formethyltetrahydrofolate Cyclo-Ligase | 5-formyltetrahydrofolate(2-) + ATP -> ADP + 5,10-Methenyltetrahydrofolate + phosphate | cytosol | 6.3.3.2 | BBM1604_RS00080 | -
Methylenetetrahydrofolate Dehydrogenase (NADP) | 5,10-Methylenetetrahydrofolate + NADP+ <-> 5,10-Methenyltetrahydrofolate + NADPH | cytosol | 1.5.1.5 | BBM1604_RS05115 and BBM1604_RS05115 | -
methylenetetrahydrofolate reductase NADPH2 | 5-Methyltetrahydrofolate + NADP+ <-> 2 H+ + 5,10-Methylenetetrahydrofolate + NADPH | cytosol | 1.5.1.20 | BBM1604_RS01465 | -
GTP 7, 8-8, 9-Dihydrolase | GTP + H2O -> Formamidopyrimidine nucleoside triphosphate | cytosol | 3.5.4.16 | BBM1604_RS00865 | -
Formamidopyrimidine Nucleoside Triphosphate 7, 8-8, 9-Dihydrolase | Formamidopyrimidine nucleoside triphosphate + H2O -> 2,5-Diaminopyrimidine nucleoside triphosphate + Formate + H+ | cytosol | 3.5.4.16 | BBM1604_RS00865 | -
GTP 7, 8-8, 9-Dihydrolase | 2,5-Diaminopyrimidine nucleoside triphosphate -> 2,5-Diamino-6-(5-triphosphoryl-3,4-trihydroxy-2-oxopentyl)- amino-4-oxopyrimidine | cytosol | 3.5.4.16 | BBM1604_RS00865 | -
2-Amino-4-Hydroxy-6- (Erythro-1, 2, 3-Trihydroxypropyl) Dihydropteridine Triphosphate 7, 8-8, 9-Dihydrolase | 7,8-dihydroneopterin 3-triphosphate(4-) + H2O -> 2,5-Diamino-6-(5-triphosphoryl-3,4-trihydroxy-2-oxopentyl)- amino-4-oxopyrimidine | cytosol | 3.5.4.16 | BBM1604_RS00865 | -